One subsystem of 2702.435 (emmamglass/bacterialvaginosis_interactions), a genome-scale metabolic model of Gardnerella vaginalis: 3 reactions and 3 genes.
The model file names no subsystems; reactions are grouped by the subsystem or pathway that their identifiers have in BiGG, VMH, KEGG or MetaCyc, so a group may be only a fragment of its pathway.
Gene identifiers with a prefix, such as ccv:CCV52592_0433, appear to be sequence matches in KEGG and can belong to other species.

- L-Malate <-> Fumarate + H2O in the cytosol. Fumarate Hydratase (EC 4.2.1.2), encoded by ccv:CCV52592_0433.
- Succinate + Q <-> QH2 + Fumarate in the cytosol. Complex_II (EC 1.3.5.1), encoded by gvh:HMPREF9231_0611 or gvg:HMPREF0421_20564.
- ATP + CoA + Citrate <-> ADP + Phosphate + Acetyl-CoA + Oxaloacetate in the cytosol. Acetyl-Coa:Oxaloacetate C-Acetyltransferase [(Pro-S)-Carboxymethyl-Forming, Adp-Phosphorylating] (EC 2.3.3.8), no gene assigned.

Genes: ccv:CCV52592_0433, gvh:HMPREF9231_0611, gvg:HMPREF0421_20564

Subsystem: Citrate cycle (TCA cycle)